Carbon metabolism - Riemerella anatipestifer ATCC 11845 = DSM 15868
KEGG pathway rai01200
Organism: Riemerella anatipestifer ATCC 11845 = DSM 15868 (Prokaryotes > Bacteria > Bacteroidota > Riemerella)
The steps and any description are KEGG's general ones. This genome's genes are matched to them by orthology.
Class: Pathway map

Carbon metabolism is the most basic aspect of life. This map presents an overall view of central carbon metabolism, where the number of carbons is shown for each compound denoted by a circle, excluding a cofactor (CoA, CoM, THF, or THMPT) that is replaced by an asterisk. The map contains carbon utilization pathways of glycolysis (map00010), pentose phosphate pathway (map00030), and citrate cycle (map00020), and six known carbon fixation pathways (map00710 and map00720) as well as some pathways of methane metabolism (map00680). The six carbon fixation pathways are: (1) reductive pentose phosphate cycle (Calvin cycle) in plants and cyanobacteria that perform oxygenic photosynthesis, (2) reductive citrate cycle in photosynthetic green sulfur bacteria and some chemolithoautotrophs, (3) 3-hydroxypropionate bi-cycle in photosynthetic green nonsulfur bacteria, two variants of 4-hydroxybutyrate pathways in Crenarchaeota called (4) hydroxypropionate-hydroxybutyrate cycle and (5) dicarboxylate-hydroxybutyrate cycle, and (6) reductive acetyl-CoA pathway in methanogenic bacteria.

[Glycolysis (Embden-Meyerhof pathway), glucose => pyruvate (module M00001, complete in this genome)]
1) alpha-D-Glucose => alpha-D-Glucose 6-phosphate. ATP + alpha-D-Glucose <=> ADP + alpha-D-Glucose 6-phosphate (R01786, EC 2.7.1.2). Catalysed by glucokinase: RA0C_1843; glucokinase: RA0C_1623.
2) alpha-D-Glucose 6-phosphate <=> D-Fructose 6-phosphate (R13199, EC 5.3.1.9). Catalysed by glucose-6-phosphate isomerase: RA0C_1001.
3) D-Fructose 6-phosphate => D-Fructose 1,6-bisphosphate. ATP + D-Fructose 6-phosphate <=> ADP + D-Fructose 1,6-bisphosphate (R00756, EC 2.7.1.11). Catalysed by 6-phosphofructokinase 1: RA0C_0828.
4) D-Fructose 1,6-bisphosphate <=> Glycerone phosphate + D-Glyceraldehyde 3-phosphate (R01068, EC 4.1.2.13). Catalysed by fructose-bisphosphate aldolase, class II: RA0C_1177.
5) Glycerone phosphate <=> D-Glyceraldehyde 3-phosphate. D-Glyceraldehyde 3-phosphate <=> Glycerone phosphate (R01015, EC 5.3.1.1). Catalysed by triosephosphate isomerase (TIM): RA0C_0474.
6) D-Glyceraldehyde 3-phosphate <=> 3-Phospho-D-glyceroyl phosphate. D-Glyceraldehyde 3-phosphate + Orthophosphate + NAD+ <=> 3-Phospho-D-glyceroyl phosphate + NADH + H+ (R01061, EC 1.2.1.12). Catalysed by glyceraldehyde 3-phosphate dehydrogenase (phosphorylating): RA0C_0827.
7) 3-Phospho-D-glyceroyl phosphate <=> 3-Phospho-D-glycerate. ATP + 3-Phospho-D-glycerate <=> ADP + 3-Phospho-D-glyceroyl phosphate (R01512, EC 2.7.2.3). Catalysed by phosphoglycerate kinase: RA0C_1356.
8) 3-Phospho-D-glycerate <=> 2-Phospho-D-glycerate. 2-Phospho-D-glycerate <=> 3-Phospho-D-glycerate (R01518, EC 5.4.2.12). Catalysed by 2,3-bisphosphoglycerate-independent phosphoglycerate mutase: RA0C_0370.
9) 2-Phospho-D-glycerate <=> Phosphoenolpyruvate. 2-Phospho-D-glycerate <=> Phosphoenolpyruvate + H2O (R00658, EC 4.2.1.11). Catalysed by enolase 1/2/3: RA0C_1124.
10) Phosphoenolpyruvate => Pyruvate. ATP + Pyruvate <=> ADP + Phosphoenolpyruvate (R00200, EC 2.7.1.40). Catalysed by pyruvate kinase: RA0C_1240.

[Citrate cycle (TCA cycle, Krebs cycle) (module M00009, complete in this genome)]
1) Acetyl-CoA + Oxaloacetate <=> Citrate. Citrate + CoA <=> Acetyl-CoA + H2O + Oxaloacetate (R00351, EC 2.3.3.1). Catalysed by citrate synthase: RA0C_1125.
2) Citrate => Isocitrate. Citrate <=> cis-Aconitate + H2O (R01325, EC 4.2.1.3). Catalysed by aconitate hydratase A / 2-methylisocitrate dehydratase: RA0C_2093. Then: Isocitrate <=> cis-Aconitate + H2O (R01900, EC 4.2.1.3). Catalysed by aconitate hydratase A / 2-methylisocitrate dehydratase: RA0C_2093. Alternatively: Citrate <=> Isocitrate (R01324, EC 4.2.1.3). Catalysed by aconitate hydratase A / 2-methylisocitrate dehydratase: RA0C_2093.
3) Isocitrate => 2-Oxoglutarate. Isocitrate + NADP+ <=> Oxalosuccinate + NADPH + H+ (R01899, EC 1.1.1.42). Catalysed by isocitrate dehydrogenase: RA0C_0407. Then: Oxalosuccinate <=> 2-Oxoglutarate + CO2 (R00268, EC 1.1.1.42). Catalysed by isocitrate dehydrogenase: RA0C_0407. Alternatively: Isocitrate + NADP+ <=> 2-Oxoglutarate + CO2 + NADPH + H+ (R00267, EC 1.1.1.42). Catalysed by isocitrate dehydrogenase: RA0C_0407.
4) 2-Oxoglutarate + Enzyme N6-(lipoyl)lysine => [Dihydrolipoyllysine-residue succinyltransferase] S-succinyldihydrolipoyllysine. 2-Oxoglutarate + Thiamin diphosphate <=> 3-Carboxy-1-hydroxypropyl-ThPP + CO2 (R00621, EC 1.2.4.2). Catalysed by 2-oxoglutarate dehydrogenase E1 component: RA0C_0630. Then: 3-Carboxy-1-hydroxypropyl-ThPP + Enzyme N6-(lipoyl)lysine <=> [Dihydrolipoyllysine-residue succinyltransferase] S-succinyldihydrolipoyllysine + Thiamin diphosphate (R03316, EC 1.2.4.2). Catalysed by 2-oxoglutarate dehydrogenase E1 component: RA0C_0630. Alternatively: 2-Oxoglutarate + Enzyme N6-(lipoyl)lysine <=> [Dihydrolipoyllysine-residue succinyltransferase] S-succinyldihydrolipoyllysine + CO2 (R01700, EC 1.2.4.2). Catalysed by 2-oxoglutarate dehydrogenase E1 component: RA0C_0630.
5) [Dihydrolipoyllysine-residue succinyltransferase] S-succinyldihydrolipoyllysine => Succinyl-CoA + Enzyme N6-(dihydrolipoyl)lysine. Succinyl-CoA + Enzyme N6-(dihydrolipoyl)lysine <=> CoA + [Dihydrolipoyllysine-residue succinyltransferase] S-succinyldihydrolipoyllysine (R02570, EC 2.3.1.61). Catalysed by 2-oxoglutarate dehydrogenase E2 component (dihydrolipoamide succinyltransferase): RA0C_0629.
6) Enzyme N6-(dihydrolipoyl)lysine => Enzyme N6-(lipoyl)lysine. Enzyme N6-(dihydrolipoyl)lysine + NAD+ <=> Enzyme N6-(lipoyl)lysine + NADH + H+ (R07618, EC 1.8.1.4). Catalysed by dihydrolipoyl dehydrogenase: RA0C_0698, RA0C_0901.
7) Succinyl-CoA <=> Succinate. ATP + Succinate + CoA <=> ADP + Orthophosphate + Succinyl-CoA (R00405, EC 6.2.1.5). Catalysed by succinyl-CoA synthetase alpha subunit: RA0C_0844; succinyl-CoA synthetase beta subunit: RA0C_1863.
8) Succinate <=> Fumarate. Quinone + Succinate <=> Hydroquinone + Fumarate (R02164, EC 1.3.5.1). Catalysed by succinate dehydrogenase flavoprotein subunit: RA0C_1022; succinate dehydrogenase iron-sulfur subunit: RA0C_1021; succinate dehydrogenase cytochrome b subunit: RA0C_1023.
9) Fumarate <=> (S)-Malate. (S)-Malate <=> Fumarate + H2O (R01082, EC 4.2.1.2). Catalysed by fumarate hydratase, class I: RA0C_1651.
10) (S)-Malate <=> Oxaloacetate. (S)-Malate + NAD+ <=> Oxaloacetate + NADH + H+ (R00342, EC 1.1.1.37). Catalysed by malate dehydrogenase: RA0C_0863.

[Glycine cleavage system (module M00621, complete in this genome)]
1) Glycine + Lipoylprotein <=> [Protein]-S8-aminomethyldihydrolipoyllysine + CO2 (R03425, EC 1.4.4.2). Catalysed by glycine cleavage system P protein (glycine dehydrogenase): RA0C_0942.
2) [Protein]-S8-aminomethyldihydrolipoyllysine + Tetrahydrofolate <=> Dihydrolipoylprotein + 5,10-Methylenetetrahydrofolate + Ammonia (R04125, EC 2.1.2.10). Catalysed by glycine cleavage system T protein (aminomethyltransferase): RA0C_0369.
3) Dihydrolipoylprotein => Lipoylprotein. Dihydrolipoylprotein + NAD+ <=> Lipoylprotein + NADH + H+ (R03815, EC 1.8.1.4). Catalysed by dihydrolipoyl dehydrogenase: RA0C_0698, RA0C_0901.
4) From the substrate of step 2: Glycine + Tetrahydrofolate => Ammonia + 5,10-Methylenetetrahydrofolate. Glycine + Tetrahydrofolate + NAD+ <=> 5,10-Methylenetetrahydrofolate + Ammonia + CO2 + NADH + H+ (R01221, EC 1.4.1.27). Catalysed by glycine cleavage system P protein (glycine dehydrogenase): RA0C_0942; dihydrolipoyl dehydrogenase: RA0C_0698, RA0C_0901; glycine cleavage system T protein (aminomethyltransferase): RA0C_0369; glycine cleavage system H protein: RA0C_1816.

[Cysteine biosynthesis, serine => cysteine (module M00021, complete in this genome)]
1) L-Serine => O-Acetyl-L-serine. L-Serine + Acetyl-CoA <=> O-Acetyl-L-serine + CoA (R00586, EC 2.3.1.30). Catalysed by serine O-acetyltransferase: RA0C_1103, RA0C_1923.
2) O-Acetyl-L-serine + Hydrogen sulfide => L-Cysteine. O-Acetyl-L-serine + Hydrogen sulfide <=> L-Cysteine + Acetate (R00897, EC 2.5.1.47). Catalysed by cysteine synthase: RA0C_1924.

[Reductive pentose phosphate cycle (Calvin cycle) (module M00165, partly present)]
1) CO2 + D-Ribulose 1,5-bisphosphate => 3-Phospho-D-glycerate. Reaction R00024. No gene is listed for this step.
2) 3-Phospho-D-glycerate <=> 3-Phospho-D-glyceroyl phosphate. Reaction R01512 (RA0C_1356), as in step 7 of module M00001.
3) 3-Phospho-D-glyceroyl phosphate <=> D-Glyceraldehyde 3-phosphate. Reaction R01061 (RA0C_0827), as in step 6 of module M00001.
4) D-Glyceraldehyde 3-phosphate <=> Glycerone phosphate. Reaction R01015 (RA0C_0474), as in step 5 of module M00001.
5) D-Glyceraldehyde 3-phosphate + Glycerone phosphate <=> D-Fructose 1,6-bisphosphate. Reaction R01068 (RA0C_1177), as in step 4 of module M00001.
6) D-Fructose 1,6-bisphosphate => D-Fructose 6-phosphate. D-Fructose 1,6-bisphosphate + H2O <=> D-Fructose 6-phosphate + Orthophosphate (R00762, EC 3.1.3.11). Catalysed by fructose-1,6-bisphosphatase I: RA0C_0852.
7) D-Fructose 6-phosphate + D-Glyceraldehyde 3-phosphate <=> D-Erythrose 4-phosphate + D-Xylulose 5-phosphate (R01067, EC 2.2.1.1). Catalysed by transketolase: RA0C_0574, RA0C_0584.
8) D-Erythrose 4-phosphate + Glycerone phosphate => Sedoheptulose 1,7-bisphosphate. Sedoheptulose 1,7-bisphosphate <=> Glycerone phosphate + D-Erythrose 4-phosphate (R01829, EC 4.1.2.13). Catalysed by fructose-bisphosphate aldolase, class II: RA0C_1177.
9) From the product of step 7: D-Erythrose 4-phosphate + D-Fructose 6-phosphate <=> Sedoheptulose 7-phosphate + D-Glyceraldehyde 3-phosphate. Reaction R08575. No gene is listed for this step.
10) From the product of step 8: Sedoheptulose 1,7-bisphosphate => Sedoheptulose 7-phosphate. Reaction R01845. No gene is listed for this step.
11) Sedoheptulose 7-phosphate + D-Glyceraldehyde 3-phosphate <=> D-Ribose 5-phosphate + D-Xylulose 5-phosphate (R01641, EC 2.2.1.1). Catalysed by transketolase: RA0C_0574, RA0C_0584.
12) D-Ribose 5-phosphate <=> D-Ribulose 5-phosphate (R01056, EC 5.3.1.6). Catalysed by ribose 5-phosphate isomerase B: RA0C_1439.
13) From the product of step 11: D-Xylulose 5-phosphate <=> D-Ribulose 5-phosphate. D-Ribulose 5-phosphate <=> D-Xylulose 5-phosphate (R01529, EC 5.1.3.1). Catalysed by ribulose-phosphate 3-epimerase: RA0C_0912.
14) D-Ribulose 5-phosphate => D-Ribulose 1,5-bisphosphate. Reaction R01523. No gene is listed for this step.

[Serine biosynthesis, glycerate-3P => serine (module M00020, partly present)]
1) 3-Phospho-D-glycerate => 3-Phosphonooxypyruvate. 3-Phospho-D-glycerate + NAD+ <=> 3-Phosphonooxypyruvate + NADH + H+ (R01513, EC 1.1.1.95). Catalysed by D-3-phosphoglycerate dehydrogenase / 2-oxoglutarate reductase: RA0C_0356, RA0C_1865.
2) 3-Phosphonooxypyruvate => O-Phospho-L-serine. O-Phospho-L-serine + 2-Oxoglutarate <=> 3-Phosphonooxypyruvate + L-Glutamate (R04173, EC 2.6.1.52). Catalysed by phosphoserine aminotransferase: RA0C_0357.
3) O-Phospho-L-serine => L-Serine. Reaction R00582. No gene is listed for this step.

[C4-dicarboxylic acid cycle, phosphoenolpyruvate carboxykinase type (module M00170, partly present)]
1) Phosphoenolpyruvate => Oxaloacetate. Orthophosphate + Oxaloacetate <=> H2O + Phosphoenolpyruvate + CO2 (R00345, EC 4.1.1.31). Catalysed by phosphoenolpyruvate carboxylase: RA0C_0541.
2) Oxaloacetate <=> L-Aspartate. Reaction R00355. No gene is listed for this step.
3) L-Aspartate <=> Oxaloacetate. Reaction R00355. No gene is listed for this step.
4) Oxaloacetate => Phosphoenolpyruvate. ATP + Oxaloacetate <=> ADP + Phosphoenolpyruvate + CO2 (R00341, EC 4.1.1.49). Catalysed by phosphoenolpyruvate carboxykinase (ATP): RA0C_1374.

[Further reactions]
Acetyl-CoA => Malonyl-CoA. ATP + Acetyl-CoA + HCO3- <=> ADP + Orthophosphate + Malonyl-CoA (R00742, EC 6.4.1.2). Catalysed by acetyl-CoA carboxylase, biotin carboxylase subunit: RA0C_1260; acetyl-CoA carboxylase carboxyl transferase subunit alpha: RA0C_1090; acetyl-CoA carboxylase carboxyl transferase subunit beta: RA0C_1176; acetyl-CoA carboxylase biotin carboxyl carrier protein: RA0C_1261.
Crotonoyl-CoA <=> (S)-3-Hydroxybutanoyl-CoA. (S)-3-Hydroxybutanoyl-CoA <=> Crotonoyl-CoA + H2O (R03026, EC 4.2.1.150). Catalysed by short-chain-enoyl-CoA hydratase: RA0C_1702.
(S)-3-Hydroxybutanoyl-CoA <=> Acetoacetyl-CoA. (S)-3-Hydroxybutanoyl-CoA + NAD+ <=> Acetoacetyl-CoA + NADH + H+ (R01975, EC 1.1.1.35). Catalysed by 3-hydroxyacyl-CoA dehydrogenase: RA0C_0266.
Acetoacetyl-CoA <=> Acetyl-CoA. 2 Acetyl-CoA <=> CoA + Acetoacetyl-CoA (R00238, EC 2.3.1.9). Catalysed by acetyl-CoA C-acetyltransferase: RA0C_0930.
Hydrogen peroxide => Oxygen. 2 Hydrogen peroxide <=> Oxygen + 2 H2O (R00009, EC 1.11.1.6). Catalysed by catalase: RA0C_0243, RA0C_1704.
Glycine => L-Serine. 5,10-Methylenetetrahydrofolate + Glycine + H2O <=> Tetrahydrofolate + L-Serine (R00945, EC 2.1.2.1). Catalysed by glycine hydroxymethyltransferase: RA0C_1000.
Acetate => Acetyl-CoA. ATP + Acetate + CoA <=> AMP + Diphosphate + Acetyl-CoA (R00235, EC 6.2.1.1). Catalysed by acetyl-CoA synthetase: RA0C_0519.
Formate + Tetrahydrofolate => 10-Formyltetrahydrofolate. Tetrahydrofolate + Formate + ATP <=> ADP + Orthophosphate + 10-Formyltetrahydrofolate (R00943, EC 6.3.4.3). Catalysed by formate--tetrahydrofolate ligase: RA0C_0423.
10-Formyltetrahydrofolate => 5,10-Methenyltetrahydrofolate. 5,10-Methenyltetrahydrofolate + H2O <=> 10-Formyltetrahydrofolate + H+ (R01655, EC 3.5.4.9). Catalysed by methylenetetrahydrofolate dehydrogenase (NADP+) / methenyltetrahydrofolate cyclohydrolase: RA0C_1002.
5,10-Methenyltetrahydrofolate => 5,10-Methylenetetrahydrofolate. 5,10-Methylenetetrahydrofolate + NADP+ <=> 5,10-Methenyltetrahydrofolate + NADPH (R01220, EC 1.5.1.5). Catalysed by methylenetetrahydrofolate dehydrogenase (NADP+) / methenyltetrahydrofolate cyclohydrolase: RA0C_1002.
5,10-Methylenetetrahydrofolate => 5-Methyltetrahydrofolate. 5-Methyltetrahydrofolate + NAD+ <=> 5,10-Methylenetetrahydrofolate + NADH + H+ (R07168, EC 1.5.1.54). Catalysed by methylenetetrahydrofolate reductase (NADH): RA0C_2080.
(S)-Malate <=> Pyruvate + CO2. (S)-Malate + NADP+ <=> Pyruvate + CO2 + NADPH + H+ (R00216, EC 1.1.1.40). Catalysed by malate dehydrogenase (oxaloacetate-decarboxylating)(NADP+): RA0C_1750.
D-Ribose 5-phosphate <=> 5-Phospho-alpha-D-ribose 1-diphosphate. ATP + D-Ribose 5-phosphate <=> AMP + 5-Phospho-alpha-D-ribose 1-diphosphate (R01049, EC 2.7.6.1). Catalysed by ribose-phosphate pyrophosphokinase: RA0C_1528.
(Z)-But-2-ene-1,2,3-tricarboxylate <=> (2S,3R)-3-Hydroxybutane-1,2,3-tricarboxylate. (2S,3R)-3-Hydroxybutane-1,2,3-tricarboxylate <=> (Z)-But-2-ene-1,2,3-tricarboxylate + H2O (R04425, EC 4.2.1.99). Catalysed by aconitate hydratase A / 2-methylisocitrate dehydratase: RA0C_2093.
Pyruvate => Acetyl-CoA. Pyruvate + CoA + NAD+ <=> Acetyl-CoA + CO2 + NADH + H+ (R00209, EC 1.2.1.104). Catalysed by pyruvate dehydrogenase E1 component subunit alpha: RA0C_2037; pyruvate dehydrogenase E1 component subunit beta: RA0C_0822; dihydrolipoyl dehydrogenase: RA0C_0698, RA0C_0901; pyruvate dehydrogenase E2 component (dihydrolipoyllysine-residue acetyltransferase): RA0C_2036.
(S)-3-Hydroxybutanoyl-CoA <=> Acetoacetyl-CoA. (S)-3-Hydroxybutanoyl-CoA + NADP+ <=> Acetoacetyl-CoA + NADPH + H+ (R01976, EC 1.1.1.157). Catalysed by 3-hydroxybutyryl-CoA dehydrogenase: RA0C_0454.
2-Oxoglutarate => Succinyl-CoA. 2-Oxoglutarate + CoA + NAD+ <=> Succinyl-CoA + CO2 + NADH + H+ (R08549, EC 1.2.1.105). Catalysed by 2-oxoglutarate dehydrogenase E1 component: RA0C_0630; dihydrolipoyl dehydrogenase: RA0C_0698, RA0C_0901; 2-oxoglutarate dehydrogenase E2 component (dihydrolipoamide succinyltransferase): RA0C_0629.
alpha-D-Glucose 6-phosphate <=> beta-D-Fructose 6-phosphate (R02740, EC 5.3.1.9). Catalysed by glucose-6-phosphate isomerase: RA0C_1001.
L-Serine => Ammonia + Pyruvate. L-Serine <=> Pyruvate + Ammonia (R00220, EC 4.3.1.17). Catalysed by L-serine dehydratase: RA0C_1986.

[Modules complete in this genome]
Cysteine biosynthesis, serine => cysteine (M00021)
Citrate cycle, first carbon oxidation, oxaloacetate => 2-oxoglutarate (M00010)
Citrate cycle, second carbon oxidation, 2-oxoglutarate => oxaloacetate (M00011)
Glycolysis, core module involving three-carbon compounds (M00002)
PRPP biosynthesis, ribose-5P => PRPP (M00005)
Glycolysis (Embden-Meyerhof pathway), glucose => pyruvate (M00001)
Citrate cycle (TCA cycle, Krebs cycle) (M00009)
Glycine cleavage system (M00621)
CAM (Crassulacean acid metabolism), dark (M00168)
Pyruvate oxidation, pyruvate => acetyl-CoA (M00307)
